One subsystem of Lactobacillus sp. HMSC061B07 (Tjmoutinho/Lactobacillus), a genome-scale metabolic model of Lactobacillus sp. HMSC061B07: 8 reactions and 9 genes.
The model file names no subsystems; reactions are grouped by the subsystem or pathway that their identifiers have in BiGG, VMH, KEGG or MetaCyc, so a group may be only a fragment of its pathway.

- Glucose-1-phosphate + TTP <=> PPi + dTDPglucose in the cytosol. dTTP:alpha-D-glucose-1-phosphate thymidylyltransferase (EC 2.7.7.24), encoded by 1739373_._3_._peg_._1704.
- dTDPglucose => H2O + dTDP-4-oxo-6-deoxy-D-glucose in the cytosol. dTDPglucose 4,6-hydro-lyase (EC 4.2.1.46), encoded by 1739373_._3_._peg_._1702.
- dTDP-4-oxo-6-deoxy-D-glucose <=> dTDP-4-oxo-L-rhamnose in the cytosol. dTDP-4-dehydro-6-deoxy-D-glucose 3,5-epimerase (EC 5.1.3.13), encoded by 1739373_._3_._peg_._1146 or 1739373_._3_._peg_._1703.
- NADP + dTDP-rhamnose <=> NADPH + H+ + dTDP-4-oxo-L-rhamnose in the cytosol. dTDP-6-deoxy-L-mannose:NADP+ 4-oxidoreductase (EC 1.1.1.133), encoded by 1739373_._3_._peg_._1701 or 1739373_._3_._peg_._1701.
- H2O + Inositol 3-phosphate => Phosphate + L-Inositol in the cytosol. 1D-myo-Inositol 3-phosphate phosphohydrolase (EC 3.1.3.25), encoded by 1739373_._3_._peg_._1234.
- NAD + L-Inositol <=> NADH + H+ + 2-Inosose in the cytosol. myo-Inositol:NAD+ 2-oxidoreductase (EC 1.1.1.18), encoded by 1739373_._3_._peg_._1374.
- ATP + Streptomycin <=> ADP + Streptomycin 6-phosphate in the cytosol. ATP:streptomycin 6-phosphotransferase (EC 2.7.1.72), encoded by 1739373_._3_._peg_._1466.
- ATP + D-Glucose <=> ADP + H+ + D-glucose-6-phosphate in the cytosol. ATP:D-glucose 6-phosphotransferase (EC 2.7.1.1, 2.7.1.2), encoded by 1739373_._3_._peg_._2780.

Genes: 1739373_._3_._peg_._1146, 1739373_._3_._peg_._1703, 1739373_._3_._peg_._1702, 1739373_._3_._peg_._1374, 1739373_._3_._peg_._1704, 1739373_._3_._peg_._1234, 1739373_._3_._peg_._1466, 1739373_._3_._peg_._2780, 1739373_._3_._peg_._1701

Subsystem: Streptomycin biosynthesis